1520820.0 (lanl/friendlyNets): One carbon pool by folate
Organism: Lachnospiraceae bacterium XBD2001
10 reactions and 8 genes.
The model file names no subsystems; reactions are grouped by the subsystem or pathway that their identifiers have in BiGG, VMH, KEGG or MetaCyc, so a group may be only a fragment of its pathway.

1. 5-methyltetrahydrofolate:NADP+ oxidoreductase, EC 1.5.1.20
   5-Methyltetrahydrofolate + NADP ⇌ 5-10-Methylenetetrahydrofolate + NADPH + H+  (cytosol)
   Genes: SFT41881.1

2. 5,10-methylenetetrahydrofolate:NADP+ oxidoreductase, EC 1.5.1.5
   NADP + 5-10-Methylenetetrahydrofolate ⇌ 5-10-Methenyltetrahydrofolate + NADPH  (cytosol)
   Genes: SFT31979.1

3. 5,10-Methenyltetrahydrofolate 5-hydrolase(decyclizing), EC 3.5.4.9
   H2O + 5-10-Methenyltetrahydrofolate ⇌ H+ + 10-Formyltetrahydrofolate  (cytosol)
   Genes: SFT31979.1

4. 5-Formiminotetrahydrofolate ammonia-lyase (cyclizing), EC 4.3.1.4
   NH3 + 5-10-Methenyltetrahydrofolate → 5-Formiminotetrahydrofolate + 2 H+  (cytosol)
   Genes: SFT31978.1

5. rxn03005, EC 2.1.2.2
   N-Formyl-GAR + 2 H+ + Tetrahydrofolate ⇌ GAR + H2O + 5-10-Methenyltetrahydrofolate  (cytosol)
   Genes: SFT32593.1

6. S-Aminomethyldihydrolipoylprotein:(6S)-tetrahydrofolate aminomethyltransferase (ammonia-forming), EC 2.1.2.10
   H2O + 5-10-Methenyltetrahydrofolate ⇌ H+ + 5-Formyltetrahydrofolate  (cytosol)
   Genes: SFT32107.1

7. 5-Formyltetrahydrofolate cyclo-ligase (ADP-forming), EC 6.3.3.2
   5-Formyltetrahydrofolate + ATP → ADP + Phosphate + 5-10-Methenyltetrahydrofolate  (cytosol)
   Genes: SFT41158.1

8. Formate:tetrahydrofolate ligase (ADP-forming), EC 6.3.4.3
   ATP + Formate + Tetrahydrofolate → ADP + Phosphate + 10-Formyltetrahydrofolate  (cytosol)
   Genes: SFT40422.1

9. 5,6,7,8-Tetrahydrofolate:NADP+ oxidoreductase, EC 1.5.1.3
   NADP + Tetrahydrofolate ⇌ NADPH + H+ + Dihydrofolate  (cytosol)
   Genes: SFT32281.1

10. Dihydrofolate:NADP+ oxidoreductase, EC 1.5.1.3
   Dihydrofolate + NADP ⇌ Folate + NADPH + H+  (cytosol)
   Genes: SFT32281.1

Genes: SFT41881.1, SFT31979.1, SFT31978.1, SFT41158.1, SFT40422.1, SFT32593.1, SFT32107.1, SFT32281.1